One subsystem of SRR9220051.asm1 (Gibbons-Lab/2021_microbiome_course_data), a genome-scale metabolic model of an organism or community that the file does not name: 16 reactions and 21 genes.
The model file names no subsystems; reactions are grouped by the subsystem or pathway that their identifiers have in BiGG, VMH, KEGG or MetaCyc, so a group may be only a fragment of its pathway.

1. Alcohol dehydrogenase (butanol) NADP depnedent, EC 1.1.1.-, 1.1.1.1, 1.1.1.188, 1.1.1.2, 1.1.1.21
   Butanol + NADP+ → Butanal + H+ + NADPH  (cytosol)
   Genes: k141_114_14
   KEGG R03545; MetaNetX MNXR95729

2. Butanol synthase, EC 1.1.1.-
   Butanal + H+ + NADH ⇌ 1-Butanol + NAD+  (cytosol)
   Genes: k141_110_3 or k141_114_14 or k141_184_5 or k141_222_78 or k141_272_39 or k141_47_1
   Rhea 33199, 33200; KEGG R03544; MetaNetX MNXR95728

3. Butanol synthase (NADPH), EC 1.1.1.-, 1.1.1.1, 1.1.1.188, 1.1.1.2, 1.1.1.21
   Butanal + H+ + NADPH → 1-Butanol + NADP+  (cytosol)
   Genes: k141_114_14 or k141_227_11
   KEGG R03545; MetaNetX MNXR95729

4. 3-HYDROXYBUTYRATE-DEHYDROGENASE-RXN, EC 1.1.1.30
   (R)-3-Hydroxybutanoate + NAD+ ⇌ Acetoacetate + H+ + NADH  (cytosol)
   Genes: k141_276_22
   Rhea 20521, 20522; KEGG R01361; MetaNetX MNXR96232

5. BNOCA
   Butanoyl-CoA + H+ + NADPH → Butanal + CoA + NADP+  (cytosol)
   Genes: k141_114_14

6. Butyryl-coA reductase (NADH), EC 1.2.1.10, 1.2.1.57, 1.2.1.87
   Butanoyl-CoA + H+ + NADH → Butanal + CoA + NAD+  (cytosol)
   Genes: k141_114_14
   Rhea 22968, 22969; KEGG R01172; MetaNetX MNXR96320

7. R R  butanediol dehydrogenase, EC 1.1.1.4
   R R 2 3 Butanediol + NAD+ ⇌ R Acetoin + H+ + NADH  (cytosol)
   Genes: k141_105_83 or k141_133_32 or k141_137_54 or k141_265_47
   MetaNetX MNXR96327

8. Acetoin dehydrogenase, EC 1.1.1.303
   R Acetoin + NAD+ → Diacetyl + H+ + NADH  (cytosol)
   Genes: k141_222_78 or k141_276_22
   Rhea 22900, 22901; KEGG R02855; MetaNetX MNXR95419

9. ACTD_1
   Diacetyl + NADH + H+ → R Acetoin + NAD+  (cytosol)
   Genes: k141_209_52

10. Acetoin dehydrogenase
   R Acetoin + NADP+ → Diacetyl + H+ + NADPH  (cytosol)
   Genes: k141_222_78 or k141_276_22
   KEGG R02856; MetaNetX MNXR95421

11. SAOR
   Diacetyl + NADH + H+ → S-acetoin + NAD+  (cytosol)
   Genes: k141_209_52

12. AAAN
   Acetaldehyde + Acetyl-CoA + H+ + NADH ⇌ S-acetoin + CoA + NAD+  (cytosol)
   Genes: k141_5_69

13. HCO3 equilibration reaction, EC 4.2.1.1
   CO2 + H2O ⇌ H+ + Bicarbonate  (cytosol)
   Genes: k141_263_11 or k141_90_11 (can also be spontaneous)
   Rhea 10748, 10749; KEGG R00132, R10092; MetaNetX MNXR100482

14. HMGL_2
   Hydroxymethylglutaryl CoA → Acetoacetate + Acetyl-CoA  (cytosol)
   Genes: k141_101_78 or k141_121_5 or k141_274_75 or k141_86_91

15. Phosphate butyryltransferase, EC 2.3.1.19
   Butanoyl-CoA + Phosphate ⇌ Butanoyl phosphate + CoA  (cytosol)
   Genes: k141_101_110
   Rhea 20892, 20893; KEGG R01174; MetaNetX MNXR102390

16. VACOAI_2
   4 H+ + Vinylacetyl-CoA ⇌ Crotonyl-CoA  (cytosol)

Genes: k141_5_69, k141_222_78, k141_276_22, k141_209_52, k141_114_14, k141_105_83, k141_133_32, k141_137_54, k141_265_47, k141_110_3, k141_184_5, k141_272_39, k141_47_1, k141_227_11, k141_263_11, k141_90_11, k141_101_78, k141_121_5, k141_274_75, k141_86_91, k141_101_110

Subsystem: Butanoate metabolism